A KEGG organism pathway
Organism: Pseudomonas lundensis (Prokaryotes > Bacteria > other Gammaproteobacteria > Pseudomonas)
Genes are placed on KEGG's reference pathway by orthology. The organism may not use every step.

Reaction sequence 1
(1) D-Fructose 6-phosphate => D-Glucosamine 6-phosphate. L-Glutamine + D-Fructose 6-phosphate <=> L-Glutamate + D-Glucosamine 6-phosphate (R00768, EC 2.6.1.16). Catalysed by glutamine---fructose-6-phosphate transaminase (isomerizing): AA042_10500.
(2) D-Glucosamine 6-phosphate => alpha-D-Glucosamine 1-phosphate. alpha-D-Glucosamine 1-phosphate <=> D-Glucosamine 6-phosphate (R02060, EC 5.4.2.10). Catalysed by phosphoglucosamine mutase: AA042_13990.
(3) alpha-D-Glucosamine 1-phosphate => N-Acetyl-alpha-D-glucosamine 1-phosphate. Acetyl-CoA + alpha-D-Glucosamine 1-phosphate <=> CoA + N-Acetyl-alpha-D-glucosamine 1-phosphate (R05332, EC 2.3.1.157). Catalysed by bifunctional UDP-N-acetylglucosamine pyrophosphorylase / glucosamine-1-phosphate N-acetyltransferase: AA042_10490.
(4) N-Acetyl-alpha-D-glucosamine 1-phosphate => UDP-N-acetyl-alpha-D-glucosamine. UTP + N-Acetyl-alpha-D-glucosamine 1-phosphate <=> Diphosphate + UDP-N-acetyl-alpha-D-glucosamine (R00416, EC 2.7.7.23). Catalysed by bifunctional UDP-N-acetylglucosamine pyrophosphorylase / glucosamine-1-phosphate N-acetyltransferase: AA042_10490.
(5) UDP-N-acetyl-alpha-D-glucosamine => UDP-N-acetyl-3-(1-carboxyvinyl)-D-glucosamine. Phosphoenolpyruvate + UDP-N-acetyl-alpha-D-glucosamine <=> UDP-N-acetyl-3-(1-carboxyvinyl)-D-glucosamine + Orthophosphate (R00660, EC 2.5.1.7). Catalysed by UDP-N-acetylglucosamine 1-carboxyvinyltransferase: AA042_14780.
(6) UDP-N-acetyl-3-(1-carboxyvinyl)-D-glucosamine => UDP-N-acetylmuramate. UDP-N-acetylmuramate + NAD+ <=> UDP-N-acetyl-3-(1-carboxyvinyl)-D-glucosamine + NADH + H+ (R03191, EC 1.3.1.98). Catalysed by UDP-N-acetylmuramate dehydrogenase: AA042_03540. Alternatively: UDP-N-acetylmuramate + NADP+ <=> UDP-N-acetyl-3-(1-carboxyvinyl)-D-glucosamine + NADPH + H+ (R03192, EC 1.3.1.98). Catalysed by UDP-N-acetylmuramate dehydrogenase: AA042_03540.

Reaction sequence 2
(1) D-Glucose 1-phosphate => dTDP-glucose. dTTP + D-Glucose 1-phosphate <=> Diphosphate + dTDP-glucose (R02328, EC 2.7.7.24). Catalysed by glucose-1-phosphate thymidylyltransferase: AA042_01875, AA042_13740.
(2) dTDP-glucose => dTDP-4-oxo-6-deoxy-D-glucose. dTDP-glucose <=> dTDP-4-oxo-6-deoxy-D-glucose + H2O (R06513, EC 4.2.1.46). Catalysed by dTDP-glucose 4,6-dehydratase: AA042_11365.
(3) dTDP-4-oxo-6-deoxy-D-glucose <=> dTDP-4-dehydro-beta-L-rhamnose (R06514, EC 5.1.3.13). Catalysed by dTDP-4-dehydrorhamnose 3,5-epimerase: AA042_13745.
(4) dTDP-4-dehydro-beta-L-rhamnose => dTDP-L-rhamnose. dTDP-L-rhamnose + NADP+ <=> dTDP-4-dehydro-beta-L-rhamnose + NADPH + H+ (R02777, EC 1.1.1.133). Catalysed by dTDP-4-dehydrorhamnose reductase: AA042_11360.

Reaction sequence 3
(1) alpha-D-Glucose => alpha-D-Glucose 6-phosphate. ATP + alpha-D-Glucose <=> ADP + alpha-D-Glucose 6-phosphate (R01786, EC 2.7.1.2). Catalysed by glucokinase: AA042_16245.
(2) alpha-D-Glucose 6-phosphate => D-Glucose 1-phosphate. D-Glucose 1-phosphate <=> alpha-D-Glucose 6-phosphate (R00959, EC 5.4.2.2). Catalysed by phosphoglucomutase: AA042_20940; phosphomannomutase / phosphoglucomutase: AA042_09825.
(3) D-Glucose 1-phosphate => UDP-glucose. UTP + D-Glucose 1-phosphate <=> Diphosphate + UDP-glucose (R00289, EC 2.7.7.9). Catalysed by UTP--glucose-1-phosphate uridylyltransferase: AA042_20820.

Reaction sequence 4
(1) UDP-N-acetyl-alpha-D-glucosamine => UDP-2-acetamido-4-dehydro-2,6-dideoxyglucose. UDP-N-acetyl-alpha-D-glucosamine <=> UDP-2-acetamido-4-dehydro-2,6-dideoxyglucose + H2O (R10266, EC 4.2.1.135). Catalysed by UDP-N-acetylglucosamine 4,6-dehydratase: AA042_01800.
(2) UDP-2-acetamido-4-dehydro-2,6-dideoxyglucose => UDP-2-acetamido-2,6-dideoxy-alpha-D-glucose. UDP-2-acetamido-4-dehydro-2,6-dideoxyglucose + NADPH + H+ <=> UDP-2-acetamido-2,6-dideoxy-alpha-D-glucose + NADP+ (R12556, EC 1.1.1.426). Catalysed by UDP-N-acetyl-alpha-D-quinovosamine dehydrogenase: AA042_01810. Alternatively: UDP-2-acetamido-4-dehydro-2,6-dideoxyglucose + NADH + H+ <=> UDP-2-acetamido-2,6-dideoxy-alpha-D-glucose + NAD+ (R12760, EC 1.1.1.426). Catalysed by UDP-N-acetyl-alpha-D-quinovosamine dehydrogenase: AA042_01810.

Reaction sequence 5
(1) D-Fructose 6-phosphate <=> D-Mannose 6-phosphate. D-Mannose 6-phosphate <=> D-Fructose 6-phosphate (R00772, EC 5.3.1.8). Catalysed by mannose-1-phosphate guanylyltransferase / mannose-6-phosphate isomerase: AA042_03050.
(2) D-Mannose 6-phosphate <=> D-Mannose 1-phosphate (R01818, EC 5.4.2.8). Catalysed by phosphomannomutase / phosphoglucomutase: AA042_09825.
(3) D-Mannose 1-phosphate => GDP-mannose. GTP + D-Mannose 1-phosphate <=> Diphosphate + GDP-mannose (R00885, EC 2.7.7.13). Catalysed by mannose-1-phosphate guanylyltransferase: AA042_01820; mannose-1-phosphate guanylyltransferase / mannose-6-phosphate isomerase: AA042_03050.

Reaction sequence 6
(1) GDP-mannose => GDP-4-dehydro-6-deoxy-D-mannose. GDP-mannose <=> GDP-4-dehydro-6-deoxy-D-mannose + H2O (R00888, EC 4.2.1.47). Catalysed by GDPmannose 4,6-dehydratase: AA042_01835.
(2) GDP-4-dehydro-6-deoxy-D-mannose => GDP-L-fucose. GDP-L-fucose + NADP+ <=> GDP-4-dehydro-6-deoxy-D-mannose + NADPH + H+ (R05692, EC 1.1.1.271). Catalysed by GDP-L-fucose synthase: AA042_01830.

Reaction sequence 7 (genes listed for only part of it)
(1) Sedoheptulose 7-phosphate <=> D-glycero-beta-D-manno-Heptose 7-phosphate (R05645, EC 5.3.1.28). Catalysed by D-sedoheptulose 7-phosphate isomerase: AA042_05695.
(2) D-glycero-beta-D-manno-Heptose 7-phosphate => D-glycero-beta-D-manno-Heptose 1,7-bisphosphate. ATP + D-glycero-beta-D-manno-Heptose 7-phosphate <=> ADP + D-glycero-beta-D-manno-Heptose 1,7-bisphosphate (R05646, EC 2.7.1.167). Catalysed by D-beta-D-heptose 7-phosphate kinase / D-beta-D-heptose 1-phosphate adenosyltransferase: AA042_12465.
(3) D-glycero-beta-D-manno-Heptose 1,7-bisphosphate => D-glycero-beta-D-manno-Heptose 1-phosphate. D-glycero-beta-D-manno-Heptose 1,7-bisphosphate + H2O <=> D-glycero-beta-D-manno-Heptose 1-phosphate + Orthophosphate (R05647, EC 3.1.3.82). Catalysed by D-glycero-D-manno-heptose 1,7-bisphosphate phosphatase: AA042_10350.
(4) D-glycero-beta-D-manno-Heptose 1-phosphate => ADP-D-glycero-beta-D-manno-heptose. ATP + D-glycero-beta-D-manno-Heptose 1-phosphate <=> Diphosphate + ADP-D-glycero-beta-D-manno-heptose (R05644, EC 2.7.7.70). Catalysed by D-beta-D-heptose 7-phosphate kinase / D-beta-D-heptose 1-phosphate adenosyltransferase: AA042_12465.
(5) ADP-D-glycero-beta-D-manno-heptose => ADP-L-glycero-beta-D-manno-heptose. Reaction R05176. No gene is listed for this step.

Reaction sequence 8 (genes listed for only part of it)
(1) D-Ribulose 5-phosphate => D-Arabinose 5-phosphate. D-Arabinose 5-phosphate <=> D-Ribulose 5-phosphate (R01530, EC 5.3.1.13). Catalysed by arabinose-5-phosphate isomerase: AA042_14745.
(2) D-Arabinose 5-phosphate => 3-Deoxy-D-manno-octulosonate 8-phosphate. 3-Deoxy-D-manno-octulosonate 8-phosphate + Orthophosphate <=> Phosphoenolpyruvate + D-Arabinose 5-phosphate + H2O (R03254, EC 2.5.1.55). Catalysed by 2-dehydro-3-deoxyphosphooctonate aldolase (KDO 8-P synthase): AA042_15885.
(3) 3-Deoxy-D-manno-octulosonate 8-phosphate => 3-Deoxy-D-manno-octulosonate. 3-Deoxy-D-manno-octulosonate 8-phosphate + H2O <=> 3-Deoxy-D-manno-octulosonate + Orthophosphate (R03350, EC 3.1.3.45). Catalysed by 3-deoxy-D-manno-octulosonate 8-phosphate phosphatase (KDO 8-P phosphatase): AA042_14740.
(4) 3-Deoxy-D-manno-octulosonate => CMP-3-deoxy-D-manno-octulosonate. Reaction R03351. No gene is listed for this step.

Reaction sequence 9 (genes listed for only part of it)
(1) Sedoheptulose 7-phosphate <=> D-glycero-alpha-D-manno-Heptose 7-phosphate (R09769, EC 5.3.1.28). Catalysed by D-sedoheptulose 7-phosphate isomerase: AA042_05695.
(2) D-glycero-alpha-D-manno-Heptose 7-phosphate => D-glycero-alpha-D-manno-Heptose 1,7-bisphosphate. Reaction R09770. No gene is listed for this step.
(3) D-glycero-alpha-D-manno-Heptose 1,7-bisphosphate => D-glycero-alpha-D-manno-Heptose 1-phosphate. D-glycero-alpha-D-manno-Heptose 1,7-bisphosphate + H2O <=> D-glycero-alpha-D-manno-Heptose 1-phosphate + Orthophosphate (R09771, EC 3.1.3.83). Catalysed by D-glycero-D-manno-heptose 1,7-bisphosphate phosphatase: AA042_10350.
(4) D-glycero-alpha-D-manno-Heptose 1-phosphate => GDP-D-glycero-alpha-D-manno-heptose. Reaction R09772. No gene is listed for this step.

Reaction sequence 10 (genes listed for only part of it)
(1) 1,6-Anhydro-N-acetyl-beta-muramate => N-Acetylmuramic acid 6-phosphate. ATP + 1,6-Anhydro-N-acetyl-beta-muramate + H2O <=> ADP + N-Acetylmuramic acid 6-phosphate (R12755, EC 2.7.1.170). Catalysed by anhydro-N-acetylmuramic acid kinase: AA042_07595.
(2) N-Acetylmuramic acid 6-phosphate => N-Acetylmuramate. N-Acetylmuramic acid 6-phosphate + H2O <=> N-Acetylmuramate + Orthophosphate (R11785, EC 3.1.3.105). Catalysed by N-acetyl-D-muramate 6-phosphate phosphatase: AA042_01955.
(3) N-Acetylmuramate => N-Acetylmuramic acid alpha-1-phosphate. Reaction R11024. No gene is listed for this step.
(4) N-Acetylmuramic acid alpha-1-phosphate => UDP-N-acetylmuramate. Reaction R11025. No gene is listed for this step.

Further reactions
* CDP-4-dehydro-6-deoxy-D-glucose => CDP-4-dehydro-3,6-dideoxy-D-glucose. CDP-4-dehydro-3,6-dideoxy-D-glucose + NAD+ + H2O <=> CDP-4-dehydro-6-deoxy-D-glucose + NADH + H+ (R03391, EC 1.17.1.1). Catalysed by CDP-4-dehydro-6-deoxyglucose reductase, E3: AA042_11150.
* CDP-4-dehydro-6-deoxy-D-glucose => CDP-4-dehydro-3,6-dideoxy-D-glucose. CDP-4-dehydro-3,6-dideoxy-D-glucose + NADP+ + H2O <=> CDP-4-dehydro-6-deoxy-D-glucose + NADPH + H+ (R03392, EC 1.17.1.1). Catalysed by CDP-4-dehydro-6-deoxyglucose reductase, E3: AA042_11150.
* UDP-glucose => UDP-glucuronate. UDP-glucose + H2O + 2 NAD+ <=> UDP-glucuronate + 2 NADH + 2 H+ (R00286, EC 1.1.1.22). Catalysed by UDPglucose 6-dehydrogenase: AA042_19865.
* UDP-glucose <=> UDP-alpha-D-galactose (R00291, EC 5.1.3.2). Catalysed by UDP-glucose 4-epimerase: AA042_07255.
* GDP-mannose => GDP-D-mannuronate. GDP-mannose + H2O + 2 NAD+ <=> GDP-D-mannuronate + 2 NADH + 2 H+ (R00880, EC 1.1.1.132). Catalysed by GDP-mannose 6-dehydrogenase: AA042_15150.
* alpha-D-Glucose 6-phosphate <=> D-Fructose 6-phosphate (R13199, EC 5.3.1.9). Catalysed by glucose-6-phosphate isomerase: AA042_14075.

Name of this pathway: Biosynthesis of nucleotide sugars - Pseudomonas lundensis
KEGG pathway plq01250
Class: Pathway map

Modules complete in this genome
* UDP-Glc biosynthesis, Glc => UDP-Glc (M00549)
* dTDP-L-Rha biosynthesis, Glc-1P => dTDP-L-Rha (M00793)
* UDP-GlcNAc biosynthesis, prokaryotes, Fru-6P => UDP-GlcNAc (M00909)
* UDP-MurNAc biosynthesis, Fru-6P => UDP-MurNAc (M00995)
* GDP-L-Fuc biosynthesis, GDP-Man => GDP-L-Fuc (M01016)
* UDP-QuiNAc biosynthesis, UDP-GlcNAc => UDP-QuiNAc (M01009)
* GDP-Man biosynthesis, Fru-6P => GDP-Man (M01000)
